Model Exported from COBRA Toolbox (emilpaulitz/PCM): Water-water cycle (part 156 of 206)
Organism: an organism or community that the file does not name
4779 reactions and 70 genes.

3599. photosystem II (PSII_h_EXP_4178), EC 1.10.3.9
   2 H2O, water [chloroplast] + 4 H+, proton [chloroplast] + 4 Photon [chloroplast] + 2 Plastoquinone-9 [chloroplast] + 0.00847227 prot_G00024 [chloroplast] + 0.00585607 prot_G00137 [chloroplast] + 0.00852701 prot_G00232 [chloroplast] + 0.0043989 prot_G00284 [chloroplast] + 0.00411388 prot_G00503 [chloroplast] + 0.00354605 prot_G00579 [chloroplast] + 0.0105973 prot_G00800 [chloroplast] + 0.00334461 prot_G00816 [chloroplast] + 0.00747528 prot_G01199 [chloroplast] + 0.0118793 prot_G01575 [chloroplast] + 0.0170967 prot_G01601 [chloroplast] + 0.0033811 prot_G01684 [chloroplast] + 0.014829 prot_G01779 [chloroplast] + 0.0144323 prot_P56761 [chloroplast] + 0.00342562 prot_P56779 [chloroplast] + 0.00150243 prot_P56781 [chloroplast] + 0.0025454 prot_P56782 [chloroplast] + 0.00239724 prot_P56790 [chloroplast] + 0.00163125 prot_P60129 [chloroplast] + 0.00139477 prot_P61839 [chloroplast] + 0.00161446 prot_P62095 [chloroplast] + 0.00152104 prot_P62100 [chloroplast] + 0.00138054 prot_P62109 [chloroplast] + 0.00172321 prot_P62113 [chloroplast] -> O2, oxygen [chloroplast] + 4 H+, proton [thylakoidLumen] + 2 Plastoquinol-9 [chloroplast]
   Genes: ATTanz_1_CG10110 and ATTanz_1_CG10430 and ATTanz_1_CG11030 and ATTanz_1_CG11570 and ATTanz_1_1G15490 and ATTanz_1_1G42390 and ATTanz_1_1G59910 and ATTanz_1_1G70640 and ATTanz_1_2G14190 and ATTanz_1_2G29960 and ATTanz_1_3G30260 and ATTanz_1_3G46540 and ATTanz_1_4G14150 and AtCg00070 and AtCg00080 and AtCg00220 and AtCg00270 and AtCg00300 and AtCg00550 and AtCg00560 and AtCg00570 and AtCg00580 and AtCg00690 and AtCg00700

3600. photosystem II (PSII_h_EXP_4179), EC 1.10.3.9
   2 H2O, water [chloroplast] + 4 H+, proton [chloroplast] + 4 Photon [chloroplast] + 2 Plastoquinone-9 [chloroplast] + 0.00847227 prot_G00024 [chloroplast] + 0.00585607 prot_G00137 [chloroplast] + 0.00852701 prot_G00232 [chloroplast] + 0.0043989 prot_G00284 [chloroplast] + 0.00411388 prot_G00503 [chloroplast] + 0.00354605 prot_G00579 [chloroplast] + 0.0105973 prot_G00800 [chloroplast] + 0.00334461 prot_G00816 [chloroplast] + 0.00747528 prot_G01199 [chloroplast] + 0.0033811 prot_G01664 [chloroplast] + 0.0170967 prot_G01673 [chloroplast] + 0.0266649 prot_G01696 [chloroplast] + 0.0118793 prot_G01726 [chloroplast] + 0.0144323 prot_P56761 [chloroplast] + 0.00342562 prot_P56779 [chloroplast] + 0.00150243 prot_P56781 [chloroplast] + 0.0025454 prot_P56782 [chloroplast] + 0.00239724 prot_P56790 [chloroplast] + 0.00163125 prot_P60129 [chloroplast] + 0.00139477 prot_P61839 [chloroplast] + 0.00161446 prot_P62095 [chloroplast] + 0.00152104 prot_P62100 [chloroplast] + 0.00138054 prot_P62109 [chloroplast] + 0.00172321 prot_P62113 [chloroplast] -> O2, oxygen [chloroplast] + 4 H+, proton [thylakoidLumen] + 2 Plastoquinol-9 [chloroplast]
   Genes: ATTanz_1_CG10040 and ATTanz_1_CG10590 and ATTanz_1_CG11250 and ATTanz_1_CG11260 and ATTanz_1_1G15490 and ATTanz_1_1G42390 and ATTanz_1_1G59910 and ATTanz_1_1G70640 and ATTanz_1_2G14190 and ATTanz_1_2G29960 and ATTanz_1_3G30260 and ATTanz_1_3G46540 and ATTanz_1_4G14150 and AtCg00070 and AtCg00080 and AtCg00220 and AtCg00270 and AtCg00300 and AtCg00550 and AtCg00560 and AtCg00570 and AtCg00580 and AtCg00690 and AtCg00700

3601. photosystem II (PSII_h_EXP_418), EC 1.10.3.9
   2 H2O, water [chloroplast] + 4 H+, proton [chloroplast] + 4 Photon [chloroplast] + 2 Plastoquinone-9 [chloroplast] + 0.00847227 prot_G00024 [chloroplast] + 0.00585607 prot_G00137 [chloroplast] + 0.00852701 prot_G00232 [chloroplast] + 0.0043989 prot_G00284 [chloroplast] + 0.00411388 prot_G00503 [chloroplast] + 0.00354605 prot_G00579 [chloroplast] + 0.00334461 prot_G00816 [chloroplast] + 0.00721216 prot_G01079 [chloroplast] + 0.0106338 prot_G01365 [chloroplast] + 0.0106965 prot_G01588 [chloroplast] + 0.0033811 prot_G01664 [chloroplast] + 0.0266649 prot_G01696 [chloroplast] + 0.0170967 prot_G01717 [chloroplast] + 0.0144323 prot_P56761 [chloroplast] + 0.00342562 prot_P56779 [chloroplast] + 0.00150243 prot_P56781 [chloroplast] + 0.0025454 prot_P56782 [chloroplast] + 0.00239724 prot_P56790 [chloroplast] + 0.00163125 prot_P60129 [chloroplast] + 0.00139477 prot_P61839 [chloroplast] + 0.00161446 prot_P62095 [chloroplast] + 0.00152104 prot_P62100 [chloroplast] + 0.00138054 prot_P62109 [chloroplast] + 0.00172321 prot_P62113 [chloroplast] -> O2, oxygen [chloroplast] + 4 H+, proton [thylakoidLumen] + 2 Plastoquinol-9 [chloroplast]
   Genes: ATTanz_1_CG10360 and ATTanz_1_CG10590 and ATTanz_1_CG11150 and ATTanz_1_CG11260 and ATTanz_1_1G15490 and ATTanz_1_1G42390 and ATTanz_1_1G59910 and ATTanz_1_1G70640 and ATTanz_1_2G14190 and ATTanz_1_2G29960 and ATTanz_1_3G30260 and ATTanz_1_4G28350 and ATTanz_1_5G66040 and AtCg00070 and AtCg00080 and AtCg00220 and AtCg00270 and AtCg00300 and AtCg00550 and AtCg00560 and AtCg00570 and AtCg00580 and AtCg00690 and AtCg00700

3602. photosystem II (PSII_h_EXP_4180), EC 1.10.3.9
   2 H2O, water [chloroplast] + 4 H+, proton [chloroplast] + 4 Photon [chloroplast] + 2 Plastoquinone-9 [chloroplast] + 0.00847227 prot_G00024 [chloroplast] + 0.00585607 prot_G00137 [chloroplast] + 0.00852701 prot_G00232 [chloroplast] + 0.0043989 prot_G00284 [chloroplast] + 0.00411388 prot_G00503 [chloroplast] + 0.00354605 prot_G00579 [chloroplast] + 0.0105973 prot_G00800 [chloroplast] + 0.00334461 prot_G00816 [chloroplast] + 0.00747528 prot_G01199 [chloroplast] + 0.0266649 prot_G01696 [chloroplast] + 0.0118793 prot_G01726 [chloroplast] + 0.0033811 prot_G01740 [chloroplast] + 0.0167511 prot_G01767 [chloroplast] + 0.0144323 prot_P56761 [chloroplast] + 0.00342562 prot_P56779 [chloroplast] + 0.00150243 prot_P56781 [chloroplast] + 0.0025454 prot_P56782 [chloroplast] + 0.00239724 prot_P56790 [chloroplast] + 0.00163125 prot_P60129 [chloroplast] + 0.00139477 prot_P61839 [chloroplast] + 0.00161446 prot_P62095 [chloroplast] + 0.00152104 prot_P62100 [chloroplast] + 0.00138054 prot_P62109 [chloroplast] + 0.00172321 prot_P62113 [chloroplast] -> O2, oxygen [chloroplast] + 4 H+, proton [thylakoidLumen] + 2 Plastoquinol-9 [chloroplast]
   Genes: ATTanz_1_CG10040 and ATTanz_1_CG10590 and ATTanz_1_CG11160 and ATTanz_1_CG11350 and ATTanz_1_1G15490 and ATTanz_1_1G42390 and ATTanz_1_1G59910 and ATTanz_1_1G70640 and ATTanz_1_2G14190 and ATTanz_1_2G29960 and ATTanz_1_3G30260 and ATTanz_1_3G46540 and ATTanz_1_4G14150 and AtCg00070 and AtCg00080 and AtCg00220 and AtCg00270 and AtCg00300 and AtCg00550 and AtCg00560 and AtCg00570 and AtCg00580 and AtCg00690 and AtCg00700

3603. photosystem II (PSII_h_EXP_4181), EC 1.10.3.9
   2 H2O, water [chloroplast] + 4 H+, proton [chloroplast] + 4 Photon [chloroplast] + 2 Plastoquinone-9 [chloroplast] + 0.00847227 prot_G00024 [chloroplast] + 0.00585607 prot_G00137 [chloroplast] + 0.00852701 prot_G00232 [chloroplast] + 0.0043989 prot_G00284 [chloroplast] + 0.00411388 prot_G00503 [chloroplast] + 0.00354605 prot_G00579 [chloroplast] + 0.0105973 prot_G00800 [chloroplast] + 0.00334461 prot_G00816 [chloroplast] + 0.00747528 prot_G01199 [chloroplast] + 0.0266649 prot_G01696 [chloroplast] + 0.0170967 prot_G01717 [chloroplast] + 0.0118793 prot_G01726 [chloroplast] + 0.0033811 prot_G01765 [chloroplast] + 0.0144323 prot_P56761 [chloroplast] + 0.00342562 prot_P56779 [chloroplast] + 0.00150243 prot_P56781 [chloroplast] + 0.0025454 prot_P56782 [chloroplast] + 0.00239724 prot_P56790 [chloroplast] + 0.00163125 prot_P60129 [chloroplast] + 0.00139477 prot_P61839 [chloroplast] + 0.00161446 prot_P62095 [chloroplast] + 0.00152104 prot_P62100 [chloroplast] + 0.00138054 prot_P62109 [chloroplast] + 0.00172321 prot_P62113 [chloroplast] -> O2, oxygen [chloroplast] + 4 H+, proton [thylakoidLumen] + 2 Plastoquinol-9 [chloroplast]
   Genes: ATTanz_1_CG10040 and ATTanz_1_CG10590 and ATTanz_1_CG11150 and ATTanz_1_CG11360 and ATTanz_1_1G15490 and ATTanz_1_1G42390 and ATTanz_1_1G59910 and ATTanz_1_1G70640 and ATTanz_1_2G14190 and ATTanz_1_2G29960 and ATTanz_1_3G30260 and ATTanz_1_3G46540 and ATTanz_1_4G14150 and AtCg00070 and AtCg00080 and AtCg00220 and AtCg00270 and AtCg00300 and AtCg00550 and AtCg00560 and AtCg00570 and AtCg00580 and AtCg00690 and AtCg00700

3604. photosystem II (PSII_h_EXP_4182), EC 1.10.3.9
   2 H2O, water [chloroplast] + 4 H+, proton [chloroplast] + 4 Photon [chloroplast] + 2 Plastoquinone-9 [chloroplast] + 0.00847227 prot_G00024 [chloroplast] + 0.00585607 prot_G00137 [chloroplast] + 0.00852701 prot_G00232 [chloroplast] + 0.0043989 prot_G00284 [chloroplast] + 0.00411388 prot_G00503 [chloroplast] + 0.00354605 prot_G00579 [chloroplast] + 0.0105973 prot_G00800 [chloroplast] + 0.00334461 prot_G00816 [chloroplast] + 0.00747528 prot_G01199 [chloroplast] + 0.0170967 prot_G01601 [chloroplast] + 0.0266649 prot_G01619 [chloroplast] + 0.0033811 prot_G01684 [chloroplast] + 0.0118793 prot_G01726 [chloroplast] + 0.0144323 prot_P56761 [chloroplast] + 0.00342562 prot_P56779 [chloroplast] + 0.00150243 prot_P56781 [chloroplast] + 0.0025454 prot_P56782 [chloroplast] + 0.00239724 prot_P56790 [chloroplast] + 0.00163125 prot_P60129 [chloroplast] + 0.00139477 prot_P61839 [chloroplast] + 0.00161446 prot_P62095 [chloroplast] + 0.00152104 prot_P62100 [chloroplast] + 0.00138054 prot_P62109 [chloroplast] + 0.00172321 prot_P62113 [chloroplast] -> O2, oxygen [chloroplast] + 4 H+, proton [thylakoidLumen] + 2 Plastoquinol-9 [chloroplast]
   Genes: ATTanz_1_CG10040 and ATTanz_1_CG10500 and ATTanz_1_CG11030 and ATTanz_1_CG11570 and ATTanz_1_1G15490 and ATTanz_1_1G42390 and ATTanz_1_1G59910 and ATTanz_1_1G70640 and ATTanz_1_2G14190 and ATTanz_1_2G29960 and ATTanz_1_3G30260 and ATTanz_1_3G46540 and ATTanz_1_4G14150 and AtCg00070 and AtCg00080 and AtCg00220 and AtCg00270 and AtCg00300 and AtCg00550 and AtCg00560 and AtCg00570 and AtCg00580 and AtCg00690 and AtCg00700

3605. photosystem II (PSII_h_EXP_4183), EC 1.10.3.9
   2 H2O, water [chloroplast] + 4 H+, proton [chloroplast] + 4 Photon [chloroplast] + 2 Plastoquinone-9 [chloroplast] + 0.00847227 prot_G00024 [chloroplast] + 0.00585607 prot_G00137 [chloroplast] + 0.00852701 prot_G00232 [chloroplast] + 0.0043989 prot_G00284 [chloroplast] + 0.00411388 prot_G00503 [chloroplast] + 0.00354605 prot_G00579 [chloroplast] + 0.0105973 prot_G00800 [chloroplast] + 0.00334461 prot_G00816 [chloroplast] + 0.00747528 prot_G01199 [chloroplast] + 0.0118793 prot_G01589 [chloroplast] + 0.0033811 prot_G01636 [chloroplast] + 0.0170967 prot_G01673 [chloroplast] + 0.0266649 prot_G01698 [chloroplast] + 0.0144323 prot_P56761 [chloroplast] + 0.00342562 prot_P56779 [chloroplast] + 0.00150243 prot_P56781 [chloroplast] + 0.0025454 prot_P56782 [chloroplast] + 0.00239724 prot_P56790 [chloroplast] + 0.00163125 prot_P60129 [chloroplast] + 0.00139477 prot_P61839 [chloroplast] + 0.00161446 prot_P62095 [chloroplast] + 0.00152104 prot_P62100 [chloroplast] + 0.00138054 prot_P62109 [chloroplast] + 0.00172321 prot_P62113 [chloroplast] -> O2, oxygen [chloroplast] + 4 H+, proton [thylakoidLumen] + 2 Plastoquinol-9 [chloroplast]
   Genes: ATTanz_1_CG10300 and ATTanz_1_CG10540 and ATTanz_1_CG11040 and ATTanz_1_CG11250 and ATTanz_1_1G15490 and ATTanz_1_1G42390 and ATTanz_1_1G59910 and ATTanz_1_1G70640 and ATTanz_1_2G14190 and ATTanz_1_2G29960 and ATTanz_1_3G30260 and ATTanz_1_3G46540 and ATTanz_1_4G14150 and AtCg00070 and AtCg00080 and AtCg00220 and AtCg00270 and AtCg00300 and AtCg00550 and AtCg00560 and AtCg00570 and AtCg00580 and AtCg00690 and AtCg00700

3606. photosystem II (PSII_h_EXP_4184), EC 1.10.3.9
   2 H2O, water [chloroplast] + 4 H+, proton [chloroplast] + 4 Photon [chloroplast] + 2 Plastoquinone-9 [chloroplast] + 0.00847227 prot_G00024 [chloroplast] + 0.00585607 prot_G00137 [chloroplast] + 0.00852701 prot_G00232 [chloroplast] + 0.0043989 prot_G00284 [chloroplast] + 0.00411388 prot_G00503 [chloroplast] + 0.00354605 prot_G00579 [chloroplast] + 0.0105973 prot_G00800 [chloroplast] + 0.00334461 prot_G00816 [chloroplast] + 0.00747528 prot_G01199 [chloroplast] + 0.0118793 prot_G01589 [chloroplast] + 0.0170967 prot_G01601 [chloroplast] + 0.0033811 prot_G01664 [chloroplast] + 0.0266649 prot_G01698 [chloroplast] + 0.0144323 prot_P56761 [chloroplast] + 0.00342562 prot_P56779 [chloroplast] + 0.00150243 prot_P56781 [chloroplast] + 0.0025454 prot_P56782 [chloroplast] + 0.00239724 prot_P56790 [chloroplast] + 0.00163125 prot_P60129 [chloroplast] + 0.00139477 prot_P61839 [chloroplast] + 0.00161446 prot_P62095 [chloroplast] + 0.00152104 prot_P62100 [chloroplast] + 0.00138054 prot_P62109 [chloroplast] + 0.00172321 prot_P62113 [chloroplast] -> O2, oxygen [chloroplast] + 4 H+, proton [thylakoidLumen] + 2 Plastoquinol-9 [chloroplast]
   Genes: ATTanz_1_CG10300 and ATTanz_1_CG10540 and ATTanz_1_CG11030 and ATTanz_1_CG11260 and ATTanz_1_1G15490 and ATTanz_1_1G42390 and ATTanz_1_1G59910 and ATTanz_1_1G70640 and ATTanz_1_2G14190 and ATTanz_1_2G29960 and ATTanz_1_3G30260 and ATTanz_1_3G46540 and ATTanz_1_4G14150 and AtCg00070 and AtCg00080 and AtCg00220 and AtCg00270 and AtCg00300 and AtCg00550 and AtCg00560 and AtCg00570 and AtCg00580 and AtCg00690 and AtCg00700

3607. photosystem II (PSII_h_EXP_4185), EC 1.10.3.9
   2 H2O, water [chloroplast] + 4 H+, proton [chloroplast] + 4 Photon [chloroplast] + 2 Plastoquinone-9 [chloroplast] + 0.00847227 prot_G00024 [chloroplast] + 0.00585607 prot_G00137 [chloroplast] + 0.00852701 prot_G00232 [chloroplast] + 0.0043989 prot_G00284 [chloroplast] + 0.00411388 prot_G00503 [chloroplast] + 0.00354605 prot_G00579 [chloroplast] + 0.0105973 prot_G00800 [chloroplast] + 0.00334461 prot_G00816 [chloroplast] + 0.00747528 prot_G01199 [chloroplast] + 0.0033811 prot_G01568 [chloroplast] + 0.0118793 prot_G01589 [chloroplast] + 0.0266649 prot_G01698 [chloroplast] + 0.0167511 prot_G01767 [chloroplast] + 0.0144323 prot_P56761 [chloroplast] + 0.00342562 prot_P56779 [chloroplast] + 0.00150243 prot_P56781 [chloroplast] + 0.0025454 prot_P56782 [chloroplast] + 0.00239724 prot_P56790 [chloroplast] + 0.00163125 prot_P60129 [chloroplast] + 0.00139477 prot_P61839 [chloroplast] + 0.00161446 prot_P62095 [chloroplast] + 0.00152104 prot_P62100 [chloroplast] + 0.00138054 prot_P62109 [chloroplast] + 0.00172321 prot_P62113 [chloroplast] -> O2, oxygen [chloroplast] + 4 H+, proton [thylakoidLumen] + 2 Plastoquinol-9 [chloroplast]
   Genes: ATTanz_1_CG10300 and ATTanz_1_CG10540 and ATTanz_1_CG10940 and ATTanz_1_CG11350 and ATTanz_1_1G15490 and ATTanz_1_1G42390 and ATTanz_1_1G59910 and ATTanz_1_1G70640 and ATTanz_1_2G14190 and ATTanz_1_2G29960 and ATTanz_1_3G30260 and ATTanz_1_3G46540 and ATTanz_1_4G14150 and AtCg00070 and AtCg00080 and AtCg00220 and AtCg00270 and AtCg00300 and AtCg00550 and AtCg00560 and AtCg00570 and AtCg00580 and AtCg00690 and AtCg00700

3608. photosystem II (PSII_h_EXP_4186), EC 1.10.3.9
   2 H2O, water [chloroplast] + 4 H+, proton [chloroplast] + 4 Photon [chloroplast] + 2 Plastoquinone-9 [chloroplast] + 0.00847227 prot_G00024 [chloroplast] + 0.00585607 prot_G00137 [chloroplast] + 0.00852701 prot_G00232 [chloroplast] + 0.0043989 prot_G00284 [chloroplast] + 0.00411388 prot_G00503 [chloroplast] + 0.00354605 prot_G00579 [chloroplast] + 0.0105973 prot_G00800 [chloroplast] + 0.00334461 prot_G00816 [chloroplast] + 0.00747528 prot_G01199 [chloroplast] + 0.0118793 prot_G01589 [chloroplast] + 0.0170967 prot_G01639 [chloroplast] + 0.0266649 prot_G01698 [chloroplast] + 0.0033811 prot_G01765 [chloroplast] + 0.0144323 prot_P56761 [chloroplast] + 0.00342562 prot_P56779 [chloroplast] + 0.00150243 prot_P56781 [chloroplast] + 0.0025454 prot_P56782 [chloroplast] + 0.00239724 prot_P56790 [chloroplast] + 0.00163125 prot_P60129 [chloroplast] + 0.00139477 prot_P61839 [chloroplast] + 0.00161446 prot_P62095 [chloroplast] + 0.00152104 prot_P62100 [chloroplast] + 0.00138054 prot_P62109 [chloroplast] + 0.00172321 prot_P62113 [chloroplast] -> O2, oxygen [chloroplast] + 4 H+, proton [thylakoidLumen] + 2 Plastoquinol-9 [chloroplast]
   Genes: ATTanz_1_CG10300 and ATTanz_1_CG10540 and ATTanz_1_CG10930 and ATTanz_1_CG11360 and ATTanz_1_1G15490 and ATTanz_1_1G42390 and ATTanz_1_1G59910 and ATTanz_1_1G70640 and ATTanz_1_2G14190 and ATTanz_1_2G29960 and ATTanz_1_3G30260 and ATTanz_1_3G46540 and ATTanz_1_4G14150 and AtCg00070 and AtCg00080 and AtCg00220 and AtCg00270 and AtCg00300 and AtCg00550 and AtCg00560 and AtCg00570 and AtCg00580 and AtCg00690 and AtCg00700

3609. photosystem II (PSII_h_EXP_4187), EC 1.10.3.9
   2 H2O, water [chloroplast] + 4 H+, proton [chloroplast] + 4 Photon [chloroplast] + 2 Plastoquinone-9 [chloroplast] + 0.00847227 prot_G00024 [chloroplast] + 0.00585607 prot_G00137 [chloroplast] + 0.00852701 prot_G00232 [chloroplast] + 0.0043989 prot_G00284 [chloroplast] + 0.00411388 prot_G00503 [chloroplast] + 0.00354605 prot_G00579 [chloroplast] + 0.0105973 prot_G00800 [chloroplast] + 0.00334461 prot_G00816 [chloroplast] + 0.00747528 prot_G01199 [chloroplast] + 0.0033811 prot_G01664 [chloroplast] + 0.0170967 prot_G01673 [chloroplast] + 0.0118793 prot_G01706 [chloroplast] + 0.014829 prot_G01779 [chloroplast] + 0.0144323 prot_P56761 [chloroplast] + 0.00342562 prot_P56779 [chloroplast] + 0.00150243 prot_P56781 [chloroplast] + 0.0025454 prot_P56782 [chloroplast] + 0.00239724 prot_P56790 [chloroplast] + 0.00163125 prot_P60129 [chloroplast] + 0.00139477 prot_P61839 [chloroplast] + 0.00161446 prot_P62095 [chloroplast] + 0.00152104 prot_P62100 [chloroplast] + 0.00138054 prot_P62109 [chloroplast] + 0.00172321 prot_P62113 [chloroplast] -> O2, oxygen [chloroplast] + 4 H+, proton [thylakoidLumen] + 2 Plastoquinol-9 [chloroplast]
   Genes: ATTanz_1_CG10190 and ATTanz_1_CG10430 and ATTanz_1_CG11250 and ATTanz_1_CG11260 and ATTanz_1_1G15490 and ATTanz_1_1G42390 and ATTanz_1_1G59910 and ATTanz_1_1G70640 and ATTanz_1_2G14190 and ATTanz_1_2G29960 and ATTanz_1_3G30260 and ATTanz_1_3G46540 and ATTanz_1_4G14150 and AtCg00070 and AtCg00080 and AtCg00220 and AtCg00270 and AtCg00300 and AtCg00550 and AtCg00560 and AtCg00570 and AtCg00580 and AtCg00690 and AtCg00700

3610. photosystem II (PSII_h_EXP_4188), EC 1.10.3.9
   2 H2O, water [chloroplast] + 4 H+, proton [chloroplast] + 4 Photon [chloroplast] + 2 Plastoquinone-9 [chloroplast] + 0.00847227 prot_G00024 [chloroplast] + 0.00585607 prot_G00137 [chloroplast] + 0.00852701 prot_G00232 [chloroplast] + 0.0043989 prot_G00284 [chloroplast] + 0.00411388 prot_G00503 [chloroplast] + 0.00354605 prot_G00579 [chloroplast] + 0.0105973 prot_G00800 [chloroplast] + 0.00334461 prot_G00816 [chloroplast] + 0.00747528 prot_G01199 [chloroplast] + 0.0118793 prot_G01706 [chloroplast] + 0.0033811 prot_G01740 [chloroplast] + 0.0167511 prot_G01767 [chloroplast] + 0.014829 prot_G01779 [chloroplast] + 0.0144323 prot_P56761 [chloroplast] + 0.00342562 prot_P56779 [chloroplast] + 0.00150243 prot_P56781 [chloroplast] + 0.0025454 prot_P56782 [chloroplast] + 0.00239724 prot_P56790 [chloroplast] + 0.00163125 prot_P60129 [chloroplast] + 0.00139477 prot_P61839 [chloroplast] + 0.00161446 prot_P62095 [chloroplast] + 0.00152104 prot_P62100 [chloroplast] + 0.00138054 prot_P62109 [chloroplast] + 0.00172321 prot_P62113 [chloroplast] -> O2, oxygen [chloroplast] + 4 H+, proton [thylakoidLumen] + 2 Plastoquinol-9 [chloroplast]
   Genes: ATTanz_1_CG10190 and ATTanz_1_CG10430 and ATTanz_1_CG11160 and ATTanz_1_CG11350 and ATTanz_1_1G15490 and ATTanz_1_1G42390 and ATTanz_1_1G59910 and ATTanz_1_1G70640 and ATTanz_1_2G14190 and ATTanz_1_2G29960 and ATTanz_1_3G30260 and ATTanz_1_3G46540 and ATTanz_1_4G14150 and AtCg00070 and AtCg00080 and AtCg00220 and AtCg00270 and AtCg00300 and AtCg00550 and AtCg00560 and AtCg00570 and AtCg00580 and AtCg00690 and AtCg00700

3611. photosystem II (PSII_h_EXP_4189), EC 1.10.3.9
   2 H2O, water [chloroplast] + 4 H+, proton [chloroplast] + 4 Photon [chloroplast] + 2 Plastoquinone-9 [chloroplast] + 0.00847227 prot_G00024 [chloroplast] + 0.00585607 prot_G00137 [chloroplast] + 0.00852701 prot_G00232 [chloroplast] + 0.0043989 prot_G00284 [chloroplast] + 0.00411388 prot_G00503 [chloroplast] + 0.00354605 prot_G00579 [chloroplast] + 0.0105973 prot_G00800 [chloroplast] + 0.00334461 prot_G00816 [chloroplast] + 0.00747528 prot_G01199 [chloroplast] + 0.0118793 prot_G01706 [chloroplast] + 0.0170967 prot_G01717 [chloroplast] + 0.0033811 prot_G01765 [chloroplast] + 0.014829 prot_G01779 [chloroplast] + 0.0144323 prot_P56761 [chloroplast] + 0.00342562 prot_P56779 [chloroplast] + 0.00150243 prot_P56781 [chloroplast] + 0.0025454 prot_P56782 [chloroplast] + 0.00239724 prot_P56790 [chloroplast] + 0.00163125 prot_P60129 [chloroplast] + 0.00139477 prot_P61839 [chloroplast] + 0.00161446 prot_P62095 [chloroplast] + 0.00152104 prot_P62100 [chloroplast] + 0.00138054 prot_P62109 [chloroplast] + 0.00172321 prot_P62113 [chloroplast] -> O2, oxygen [chloroplast] + 4 H+, proton [thylakoidLumen] + 2 Plastoquinol-9 [chloroplast]
   Genes: ATTanz_1_CG10190 and ATTanz_1_CG10430 and ATTanz_1_CG11150 and ATTanz_1_CG11360 and ATTanz_1_1G15490 and ATTanz_1_1G42390 and ATTanz_1_1G59910 and ATTanz_1_1G70640 and ATTanz_1_2G14190 and ATTanz_1_2G29960 and ATTanz_1_3G30260 and ATTanz_1_3G46540 and ATTanz_1_4G14150 and AtCg00070 and AtCg00080 and AtCg00220 and AtCg00270 and AtCg00300 and AtCg00550 and AtCg00560 and AtCg00570 and AtCg00580 and AtCg00690 and AtCg00700

3612. photosystem II (PSII_h_EXP_419), EC 1.10.3.9
   2 H2O, water [chloroplast] + 4 H+, proton [chloroplast] + 4 Photon [chloroplast] + 2 Plastoquinone-9 [chloroplast] + 0.00847227 prot_G00024 [chloroplast] + 0.00585607 prot_G00137 [chloroplast] + 0.00852701 prot_G00232 [chloroplast] + 0.0043989 prot_G00284 [chloroplast] + 0.00411388 prot_G00503 [chloroplast] + 0.00354605 prot_G00579 [chloroplast] + 0.00334461 prot_G00816 [chloroplast] + 0.00721216 prot_G01079 [chloroplast] + 0.0106338 prot_G01365 [chloroplast] + 0.0106965 prot_G01588 [chloroplast] + 0.0266649 prot_G01619 [chloroplast] + 0.0170967 prot_G01639 [chloroplast] + 0.0033811 prot_G01684 [chloroplast] + 0.0144323 prot_P56761 [chloroplast] + 0.00342562 prot_P56779 [chloroplast] + 0.00150243 prot_P56781 [chloroplast] + 0.0025454 prot_P56782 [chloroplast] + 0.00239724 prot_P56790 [chloroplast] + 0.00163125 prot_P60129 [chloroplast] + 0.00139477 prot_P61839 [chloroplast] + 0.00161446 prot_P62095 [chloroplast] + 0.00152104 prot_P62100 [chloroplast] + 0.00138054 prot_P62109 [chloroplast] + 0.00172321 prot_P62113 [chloroplast] -> O2, oxygen [chloroplast] + 4 H+, proton [thylakoidLumen] + 2 Plastoquinol-9 [chloroplast]
   Genes: ATTanz_1_CG10360 and ATTanz_1_CG10500 and ATTanz_1_CG10930 and ATTanz_1_CG11570 and ATTanz_1_1G15490 and ATTanz_1_1G42390 and ATTanz_1_1G59910 and ATTanz_1_1G70640 and ATTanz_1_2G14190 and ATTanz_1_2G29960 and ATTanz_1_3G30260 and ATTanz_1_4G28350 and ATTanz_1_5G66040 and AtCg00070 and AtCg00080 and AtCg00220 and AtCg00270 and AtCg00300 and AtCg00550 and AtCg00560 and AtCg00570 and AtCg00580 and AtCg00690 and AtCg00700

3613. photosystem II (PSII_h_EXP_4190), EC 1.10.3.9
   2 H2O, water [chloroplast] + 4 H+, proton [chloroplast] + 4 Photon [chloroplast] + 2 Plastoquinone-9 [chloroplast] + 0.00847227 prot_G00024 [chloroplast] + 0.00585607 prot_G00137 [chloroplast] + 0.00852701 prot_G00232 [chloroplast] + 0.0043989 prot_G00284 [chloroplast] + 0.00411388 prot_G00503 [chloroplast] + 0.00354605 prot_G00579 [chloroplast] + 0.0105973 prot_G00800 [chloroplast] + 0.00334461 prot_G00816 [chloroplast] + 0.00747528 prot_G01199 [chloroplast] + 0.0170967 prot_G01639 [chloroplast] + 0.0033811 prot_G01684 [chloroplast] + 0.0266649 prot_G01696 [chloroplast] + 0.0118793 prot_G01726 [chloroplast] + 0.0144323 prot_P56761 [chloroplast] + 0.00342562 prot_P56779 [chloroplast] + 0.00150243 prot_P56781 [chloroplast] + 0.0025454 prot_P56782 [chloroplast] + 0.00239724 prot_P56790 [chloroplast] + 0.00163125 prot_P60129 [chloroplast] + 0.00139477 prot_P61839 [chloroplast] + 0.00161446 prot_P62095 [chloroplast] + 0.00152104 prot_P62100 [chloroplast] + 0.00138054 prot_P62109 [chloroplast] + 0.00172321 prot_P62113 [chloroplast] -> O2, oxygen [chloroplast] + 4 H+, proton [thylakoidLumen] + 2 Plastoquinol-9 [chloroplast]
   Genes: ATTanz_1_CG10040 and ATTanz_1_CG10590 and ATTanz_1_CG10930 and ATTanz_1_CG11570 and ATTanz_1_1G15490 and ATTanz_1_1G42390 and ATTanz_1_1G59910 and ATTanz_1_1G70640 and ATTanz_1_2G14190 and ATTanz_1_2G29960 and ATTanz_1_3G30260 and ATTanz_1_3G46540 and ATTanz_1_4G14150 and AtCg00070 and AtCg00080 and AtCg00220 and AtCg00270 and AtCg00300 and AtCg00550 and AtCg00560 and AtCg00570 and AtCg00580 and AtCg00690 and AtCg00700

3614. photosystem II (PSII_h_EXP_4191), EC 1.10.3.9
   2 H2O, water [chloroplast] + 4 H+, proton [chloroplast] + 4 Photon [chloroplast] + 2 Plastoquinone-9 [chloroplast] + 0.00847227 prot_G00024 [chloroplast] + 0.00585607 prot_G00137 [chloroplast] + 0.00852701 prot_G00232 [chloroplast] + 0.0043989 prot_G00284 [chloroplast] + 0.00411388 prot_G00503 [chloroplast] + 0.00354605 prot_G00579 [chloroplast] + 0.0105973 prot_G00800 [chloroplast] + 0.00334461 prot_G00816 [chloroplast] + 0.00747528 prot_G01199 [chloroplast] + 0.0118793 prot_G01589 [chloroplast] + 0.0033811 prot_G01636 [chloroplast] + 0.0167511 prot_G01767 [chloroplast] + 0.014829 prot_G01779 [chloroplast] + 0.0144323 prot_P56761 [chloroplast] + 0.00342562 prot_P56779 [chloroplast] + 0.00150243 prot_P56781 [chloroplast] + 0.0025454 prot_P56782 [chloroplast] + 0.00239724 prot_P56790 [chloroplast] + 0.00163125 prot_P60129 [chloroplast] + 0.00139477 prot_P61839 [chloroplast] + 0.00161446 prot_P62095 [chloroplast] + 0.00152104 prot_P62100 [chloroplast] + 0.00138054 prot_P62109 [chloroplast] + 0.00172321 prot_P62113 [chloroplast] -> O2, oxygen [chloroplast] + 4 H+, proton [thylakoidLumen] + 2 Plastoquinol-9 [chloroplast]
   Genes: ATTanz_1_CG10300 and ATTanz_1_CG10430 and ATTanz_1_CG11040 and ATTanz_1_CG11350 and ATTanz_1_1G15490 and ATTanz_1_1G42390 and ATTanz_1_1G59910 and ATTanz_1_1G70640 and ATTanz_1_2G14190 and ATTanz_1_2G29960 and ATTanz_1_3G30260 and ATTanz_1_3G46540 and ATTanz_1_4G14150 and AtCg00070 and AtCg00080 and AtCg00220 and AtCg00270 and AtCg00300 and AtCg00550 and AtCg00560 and AtCg00570 and AtCg00580 and AtCg00690 and AtCg00700

3615. photosystem II (PSII_h_EXP_4192), EC 1.10.3.9
   2 H2O, water [chloroplast] + 4 H+, proton [chloroplast] + 4 Photon [chloroplast] + 2 Plastoquinone-9 [chloroplast] + 0.00847227 prot_G00024 [chloroplast] + 0.00585607 prot_G00137 [chloroplast] + 0.00852701 prot_G00232 [chloroplast] + 0.0043989 prot_G00284 [chloroplast] + 0.00411388 prot_G00503 [chloroplast] + 0.00354605 prot_G00579 [chloroplast] + 0.0105973 prot_G00800 [chloroplast] + 0.00334461 prot_G00816 [chloroplast] + 0.00747528 prot_G01199 [chloroplast] + 0.0118793 prot_G01589 [chloroplast] + 0.0170967 prot_G01601 [chloroplast] + 0.0033811 prot_G01765 [chloroplast] + 0.014829 prot_G01779 [chloroplast] + 0.0144323 prot_P56761 [chloroplast] + 0.00342562 prot_P56779 [chloroplast] + 0.00150243 prot_P56781 [chloroplast] + 0.0025454 prot_P56782 [chloroplast] + 0.00239724 prot_P56790 [chloroplast] + 0.00163125 prot_P60129 [chloroplast] + 0.00139477 prot_P61839 [chloroplast] + 0.00161446 prot_P62095 [chloroplast] + 0.00152104 prot_P62100 [chloroplast] + 0.00138054 prot_P62109 [chloroplast] + 0.00172321 prot_P62113 [chloroplast] -> O2, oxygen [chloroplast] + 4 H+, proton [thylakoidLumen] + 2 Plastoquinol-9 [chloroplast]
   Genes: ATTanz_1_CG10300 and ATTanz_1_CG10430 and ATTanz_1_CG11030 and ATTanz_1_CG11360 and ATTanz_1_1G15490 and ATTanz_1_1G42390 and ATTanz_1_1G59910 and ATTanz_1_1G70640 and ATTanz_1_2G14190 and ATTanz_1_2G29960 and ATTanz_1_3G30260 and ATTanz_1_3G46540 and ATTanz_1_4G14150 and AtCg00070 and AtCg00080 and AtCg00220 and AtCg00270 and AtCg00300 and AtCg00550 and AtCg00560 and AtCg00570 and AtCg00580 and AtCg00690 and AtCg00700

3616. photosystem II (PSII_h_EXP_4193), EC 1.10.3.9
   2 H2O, water [chloroplast] + 4 H+, proton [chloroplast] + 4 Photon [chloroplast] + 2 Plastoquinone-9 [chloroplast] + 0.00847227 prot_G00024 [chloroplast] + 0.00585607 prot_G00137 [chloroplast] + 0.00852701 prot_G00232 [chloroplast] + 0.0043989 prot_G00284 [chloroplast] + 0.00411388 prot_G00503 [chloroplast] + 0.00354605 prot_G00579 [chloroplast] + 0.0105973 prot_G00800 [chloroplast] + 0.00334461 prot_G00816 [chloroplast] + 0.00747528 prot_G01199 [chloroplast] + 0.0033811 prot_G01568 [chloroplast] + 0.0118793 prot_G01589 [chloroplast] + 0.0170967 prot_G01731 [chloroplast] + 0.014829 prot_G01779 [chloroplast] + 0.0144323 prot_P56761 [chloroplast] + 0.00342562 prot_P56779 [chloroplast] + 0.00150243 prot_P56781 [chloroplast] + 0.0025454 prot_P56782 [chloroplast] + 0.00239724 prot_P56790 [chloroplast] + 0.00163125 prot_P60129 [chloroplast] + 0.00139477 prot_P61839 [chloroplast] + 0.00161446 prot_P62095 [chloroplast] + 0.00152104 prot_P62100 [chloroplast] + 0.00138054 prot_P62109 [chloroplast] + 0.00172321 prot_P62113 [chloroplast] -> O2, oxygen [chloroplast] + 4 H+, proton [thylakoidLumen] + 2 Plastoquinol-9 [chloroplast]
   Genes: ATTanz_1_CG10300 and ATTanz_1_CG10430 and ATTanz_1_CG10940 and ATTanz_1_CG11450 and ATTanz_1_1G15490 and ATTanz_1_1G42390 and ATTanz_1_1G59910 and ATTanz_1_1G70640 and ATTanz_1_2G14190 and ATTanz_1_2G29960 and ATTanz_1_3G30260 and ATTanz_1_3G46540 and ATTanz_1_4G14150 and AtCg00070 and AtCg00080 and AtCg00220 and AtCg00270 and AtCg00300 and AtCg00550 and AtCg00560 and AtCg00570 and AtCg00580 and AtCg00690 and AtCg00700

3617. photosystem II (PSII_h_EXP_4194), EC 1.10.3.9
   2 H2O, water [chloroplast] + 4 H+, proton [chloroplast] + 4 Photon [chloroplast] + 2 Plastoquinone-9 [chloroplast] + 0.00847227 prot_G00024 [chloroplast] + 0.00585607 prot_G00137 [chloroplast] + 0.00852701 prot_G00232 [chloroplast] + 0.0043989 prot_G00284 [chloroplast] + 0.00411388 prot_G00503 [chloroplast] + 0.00354605 prot_G00579 [chloroplast] + 0.0105973 prot_G00800 [chloroplast] + 0.00334461 prot_G00816 [chloroplast] + 0.00747528 prot_G01199 [chloroplast] + 0.0118793 prot_G01589 [chloroplast] + 0.0170967 prot_G01639 [chloroplast] + 0.0033811 prot_G01722 [chloroplast] + 0.014829 prot_G01779 [chloroplast] + 0.0144323 prot_P56761 [chloroplast] + 0.00342562 prot_P56779 [chloroplast] + 0.00150243 prot_P56781 [chloroplast] + 0.0025454 prot_P56782 [chloroplast] + 0.00239724 prot_P56790 [chloroplast] + 0.00163125 prot_P60129 [chloroplast] + 0.00139477 prot_P61839 [chloroplast] + 0.00161446 prot_P62095 [chloroplast] + 0.00152104 prot_P62100 [chloroplast] + 0.00138054 prot_P62109 [chloroplast] + 0.00172321 prot_P62113 [chloroplast] -> O2, oxygen [chloroplast] + 4 H+, proton [thylakoidLumen] + 2 Plastoquinol-9 [chloroplast]
   Genes: ATTanz_1_CG10300 and ATTanz_1_CG10430 and ATTanz_1_CG10930 and ATTanz_1_CG11460 and ATTanz_1_1G15490 and ATTanz_1_1G42390 and ATTanz_1_1G59910 and ATTanz_1_1G70640 and ATTanz_1_2G14190 and ATTanz_1_2G29960 and ATTanz_1_3G30260 and ATTanz_1_3G46540 and ATTanz_1_4G14150 and AtCg00070 and AtCg00080 and AtCg00220 and AtCg00270 and AtCg00300 and AtCg00550 and AtCg00560 and AtCg00570 and AtCg00580 and AtCg00690 and AtCg00700

3618. photosystem II (PSII_h_EXP_4195), EC 1.10.3.9
   2 H2O, water [chloroplast] + 4 H+, proton [chloroplast] + 4 Photon [chloroplast] + 2 Plastoquinone-9 [chloroplast] + 0.00847227 prot_G00024 [chloroplast] + 0.00585607 prot_G00137 [chloroplast] + 0.00852701 prot_G00232 [chloroplast] + 0.0043989 prot_G00284 [chloroplast] + 0.00411388 prot_G00503 [chloroplast] + 0.00354605 prot_G00579 [chloroplast] + 0.0105973 prot_G00800 [chloroplast] + 0.00334461 prot_G00816 [chloroplast] + 0.00747528 prot_G01199 [chloroplast] + 0.0033811 prot_G01636 [chloroplast] + 0.0266649 prot_G01698 [chloroplast] + 0.0118793 prot_G01706 [chloroplast] + 0.0167511 prot_G01767 [chloroplast] + 0.0144323 prot_P56761 [chloroplast] + 0.00342562 prot_P56779 [chloroplast] + 0.00150243 prot_P56781 [chloroplast] + 0.0025454 prot_P56782 [chloroplast] + 0.00239724 prot_P56790 [chloroplast] + 0.00163125 prot_P60129 [chloroplast] + 0.00139477 prot_P61839 [chloroplast] + 0.00161446 prot_P62095 [chloroplast] + 0.00152104 prot_P62100 [chloroplast] + 0.00138054 prot_P62109 [chloroplast] + 0.00172321 prot_P62113 [chloroplast] -> O2, oxygen [chloroplast] + 4 H+, proton [thylakoidLumen] + 2 Plastoquinol-9 [chloroplast]
   Genes: ATTanz_1_CG10190 and ATTanz_1_CG10540 and ATTanz_1_CG11040 and ATTanz_1_CG11350 and ATTanz_1_1G15490 and ATTanz_1_1G42390 and ATTanz_1_1G59910 and ATTanz_1_1G70640 and ATTanz_1_2G14190 and ATTanz_1_2G29960 and ATTanz_1_3G30260 and ATTanz_1_3G46540 and ATTanz_1_4G14150 and AtCg00070 and AtCg00080 and AtCg00220 and AtCg00270 and AtCg00300 and AtCg00550 and AtCg00560 and AtCg00570 and AtCg00580 and AtCg00690 and AtCg00700

3619. photosystem II (PSII_h_EXP_4196), EC 1.10.3.9
   2 H2O, water [chloroplast] + 4 H+, proton [chloroplast] + 4 Photon [chloroplast] + 2 Plastoquinone-9 [chloroplast] + 0.00847227 prot_G00024 [chloroplast] + 0.00585607 prot_G00137 [chloroplast] + 0.00852701 prot_G00232 [chloroplast] + 0.0043989 prot_G00284 [chloroplast] + 0.00411388 prot_G00503 [chloroplast] + 0.00354605 prot_G00579 [chloroplast] + 0.0105973 prot_G00800 [chloroplast] + 0.00334461 prot_G00816 [chloroplast] + 0.00747528 prot_G01199 [chloroplast] + 0.0170967 prot_G01601 [chloroplast] + 0.0266649 prot_G01698 [chloroplast] + 0.0118793 prot_G01706 [chloroplast] + 0.0033811 prot_G01765 [chloroplast] + 0.0144323 prot_P56761 [chloroplast] + 0.00342562 prot_P56779 [chloroplast] + 0.00150243 prot_P56781 [chloroplast] + 0.0025454 prot_P56782 [chloroplast] + 0.00239724 prot_P56790 [chloroplast] + 0.00163125 prot_P60129 [chloroplast] + 0.00139477 prot_P61839 [chloroplast] + 0.00161446 prot_P62095 [chloroplast] + 0.00152104 prot_P62100 [chloroplast] + 0.00138054 prot_P62109 [chloroplast] + 0.00172321 prot_P62113 [chloroplast] -> O2, oxygen [chloroplast] + 4 H+, proton [thylakoidLumen] + 2 Plastoquinol-9 [chloroplast]
   Genes: ATTanz_1_CG10190 and ATTanz_1_CG10540 and ATTanz_1_CG11030 and ATTanz_1_CG11360 and ATTanz_1_1G15490 and ATTanz_1_1G42390 and ATTanz_1_1G59910 and ATTanz_1_1G70640 and ATTanz_1_2G14190 and ATTanz_1_2G29960 and ATTanz_1_3G30260 and ATTanz_1_3G46540 and ATTanz_1_4G14150 and AtCg00070 and AtCg00080 and AtCg00220 and AtCg00270 and AtCg00300 and AtCg00550 and AtCg00560 and AtCg00570 and AtCg00580 and AtCg00690 and AtCg00700

3620. photosystem II (PSII_h_EXP_4197), EC 1.10.3.9
   2 H2O, water [chloroplast] + 4 H+, proton [chloroplast] + 4 Photon [chloroplast] + 2 Plastoquinone-9 [chloroplast] + 0.00847227 prot_G00024 [chloroplast] + 0.00585607 prot_G00137 [chloroplast] + 0.00852701 prot_G00232 [chloroplast] + 0.0043989 prot_G00284 [chloroplast] + 0.00411388 prot_G00503 [chloroplast] + 0.00354605 prot_G00579 [chloroplast] + 0.0105973 prot_G00800 [chloroplast] + 0.00334461 prot_G00816 [chloroplast] + 0.00747528 prot_G01199 [chloroplast] + 0.0033811 prot_G01568 [chloroplast] + 0.0266649 prot_G01698 [chloroplast] + 0.0118793 prot_G01706 [chloroplast] + 0.0170967 prot_G01731 [chloroplast] + 0.0144323 prot_P56761 [chloroplast] + 0.00342562 prot_P56779 [chloroplast] + 0.00150243 prot_P56781 [chloroplast] + 0.0025454 prot_P56782 [chloroplast] + 0.00239724 prot_P56790 [chloroplast] + 0.00163125 prot_P60129 [chloroplast] + 0.00139477 prot_P61839 [chloroplast] + 0.00161446 prot_P62095 [chloroplast] + 0.00152104 prot_P62100 [chloroplast] + 0.00138054 prot_P62109 [chloroplast] + 0.00172321 prot_P62113 [chloroplast] -> O2, oxygen [chloroplast] + 4 H+, proton [thylakoidLumen] + 2 Plastoquinol-9 [chloroplast]
   Genes: ATTanz_1_CG10190 and ATTanz_1_CG10540 and ATTanz_1_CG10940 and ATTanz_1_CG11450 and ATTanz_1_1G15490 and ATTanz_1_1G42390 and ATTanz_1_1G59910 and ATTanz_1_1G70640 and ATTanz_1_2G14190 and ATTanz_1_2G29960 and ATTanz_1_3G30260 and ATTanz_1_3G46540 and ATTanz_1_4G14150 and AtCg00070 and AtCg00080 and AtCg00220 and AtCg00270 and AtCg00300 and AtCg00550 and AtCg00560 and AtCg00570 and AtCg00580 and AtCg00690 and AtCg00700

3621. photosystem II (PSII_h_EXP_4198), EC 1.10.3.9
   2 H2O, water [chloroplast] + 4 H+, proton [chloroplast] + 4 Photon [chloroplast] + 2 Plastoquinone-9 [chloroplast] + 0.00847227 prot_G00024 [chloroplast] + 0.00585607 prot_G00137 [chloroplast] + 0.00852701 prot_G00232 [chloroplast] + 0.0043989 prot_G00284 [chloroplast] + 0.00411388 prot_G00503 [chloroplast] + 0.00354605 prot_G00579 [chloroplast] + 0.0105973 prot_G00800 [chloroplast] + 0.00334461 prot_G00816 [chloroplast] + 0.00747528 prot_G01199 [chloroplast] + 0.0170967 prot_G01639 [chloroplast] + 0.0266649 prot_G01698 [chloroplast] + 0.0118793 prot_G01706 [chloroplast] + 0.0033811 prot_G01722 [chloroplast] + 0.0144323 prot_P56761 [chloroplast] + 0.00342562 prot_P56779 [chloroplast] + 0.00150243 prot_P56781 [chloroplast] + 0.0025454 prot_P56782 [chloroplast] + 0.00239724 prot_P56790 [chloroplast] + 0.00163125 prot_P60129 [chloroplast] + 0.00139477 prot_P61839 [chloroplast] + 0.00161446 prot_P62095 [chloroplast] + 0.00152104 prot_P62100 [chloroplast] + 0.00138054 prot_P62109 [chloroplast] + 0.00172321 prot_P62113 [chloroplast] -> O2, oxygen [chloroplast] + 4 H+, proton [thylakoidLumen] + 2 Plastoquinol-9 [chloroplast]
   Genes: ATTanz_1_CG10190 and ATTanz_1_CG10540 and ATTanz_1_CG10930 and ATTanz_1_CG11460 and ATTanz_1_1G15490 and ATTanz_1_1G42390 and ATTanz_1_1G59910 and ATTanz_1_1G70640 and ATTanz_1_2G14190 and ATTanz_1_2G29960 and ATTanz_1_3G30260 and ATTanz_1_3G46540 and ATTanz_1_4G14150 and AtCg00070 and AtCg00080 and AtCg00220 and AtCg00270 and AtCg00300 and AtCg00550 and AtCg00560 and AtCg00570 and AtCg00580 and AtCg00690 and AtCg00700